One subsystem of KBase model GCF_000830005.1, a genome-scale metabolic model of Streptomyces vietnamensis: 6 reactions and 5 genes.
The model file names no subsystems; reactions are grouped by the subsystem or pathway that their identifiers have in BiGG, VMH, KEGG or MetaCyc, so a group may be only a fragment of its pathway.

1. ATP:4-amino-5-hydroxymethyl-2-methylpyrimidine 5-phosphotransferase, EC 2.7.1.49
   ATP + Toxopyrimidine <-> ADP + H+ + 4-Amino-5-phosphomethyl-2-methylpyrimidine  (cytosol)
   Genes: SVTN_RS27025

2. ATP:4-amino-2-methyl-5-phosphomethylpyrimidine phosphotransferase, EC 2.7.4.7
   ATP + H+ + 4-Amino-5-phosphomethyl-2-methylpyrimidine <-> ADP + 4-Amino-2-methyl-5-diphosphomethylpyrimidine  (cytosol)
   Genes: SVTN_RS27025

3. 2-methyl-4-amino-5-hydroxymethylpyrimidine-diphosphate:4-methyl-5-(2-phosphoethyl)-thiazole 2-methyl-4-aminopyridine-5-methenyltransferase, EC 2.5.1.3
   4-Methyl-5--2-phosphoethyl-thiazole + 4-Amino-2-methyl-5-diphosphomethylpyrimidine <-> PPi + Thiamine phosphate  (cytosol)
   Genes: SVTN_RS10230

4. ATP:thiamin-phosphate phosphotransferase, EC 2.7.4.16
   ATP + H+ + Thiamine phosphate <-> ADP + TPP  (cytosol)
   Genes: SVTN_RS27020

5. glycine oxidase, EC 1.4.3.19
   Glycine -> 3 H+ + Iminoglycine  (cytosol)
   Genes: SVTN_RS10245

6. 1-Deoxy-D-xylulose-5-phosphate pyruvate-lyase (carboxylating), EC 2.2.1.7
   Pyruvate + H+ + Glyceraldehyde3-phosphate -> CO2 + 1-deoxy-D-xylulose5-phosphate  (cytosol)
   Genes: SVTN_RS29135

Subsystem: Thiamine metabolism